AGORA2 Acinetobacter baumannii NIPH 190: Beta-alanine metabolism
Organism: Acinetobacter baumannii NIPH 190
5 reactions and 8 genes.

1. Aminobutyraldehyde Dehydrogenase, EC 1.2.1.-, 1.2.1.19, 1.2.1.3
   4-Aminobutanal + H2O + NAD+ => 4-Aminobutanoate + 2 H+ + NADH  (cytosol)
   Genes: (F962_RS12535 or F962_RS18530 or F962_RS17880 or F962_RS10495 or F962_RS20910) or F962_RS17910

2. 4-Aminobutyraldehyde:nad[c]+ oxidoreductase, EC 1.2.1.3
   4-Aminobutanal + H2O + NADP+ <=> 4-Aminobutanoate + 2 H+ + NADPH  (cytosol)
   Genes: F962_RS20910 or F962_RS10495 or F962_RS18530 or F962_RS17880 or F962_RS12535

3. Aspartate 1-Decarboxylase, EC 4.1.1.11, 4.1.1.15
   L-aspartate + H+ => beta-alanine + CO2  (cytosol)
   Genes: 1217640.3.2899.peg

4. B-alanine-pyruvate aminotransferase, EC 2.6.1.18
   beta-alanine + Pyruvate <=> L-alanine + 3-oxopropanoate  (cytosol)
   Genes: F962_RS11885

5. Beta-Aminopropion Aldehyde:NAD+ Oxidoreductase
   beta-Aminopropion aldehyde + H2O + NAD+ => beta-alanine + 2 H+ + NADH  (cytosol)
   Genes: F962_RS20910 or F962_RS18530 or F962_RS10495 or F962_RS17880 or F962_RS12535

Genes: F962_RS12535, F962_RS18530, F962_RS17880, F962_RS10495, F962_RS20910, F962_RS17910, F962_RS11885, 1217640.3.2899.peg